Reactions with no subsystem in Ruminococcus callidus (metagenomic species pangenome msp_0262) (part 1 of 2)
Subsystem of Gut microbiome atlas model msp_0262, a genome-scale metabolic model of Ruminococcus callidus (metagenomic species pangenome msp_0262). It holds 416 reactions.

1. Triphosphate phosphohydrolase, EC 3.6.1.25, 3.6.1.1
   Phosphate + PPi -> H2O + Triphosphate  (cytosol)

2. ATP:polyphosphate phosphotransferase, EC 2.7.4.1
   ADP + H+ + Triphosphate -> ATP + PPi  (cytosol)

3. adenylate kinase (Inorganic triphosphate), EC 2.7.4.3
   AMP + H+ + Triphosphate <-> ADP + PPi  (cytosol)

4. Adenosine 3',5'-bisphosphate 3'(2')-phosphohydrolase, EC 3.1.3.7
   H2O + Adenosine 3-5-bisphosphate -> Phosphate + AMP + H+  (cytosol)

5. D-Glucose-6-phosphate ketol-isomerase, EC 5.3.1.9
   D-glucose-6-phosphate <-> D-fructose-6-phosphate  (cytosol)

6. Pyrophosphate:D-fructose-6-phosphate 1-phosphotransferase, EC 2.7.1.90
   PPi + D-fructose-6-phosphate -> Phosphate + H+ + D-fructose-1,6-bisphosphate  (cytosol)

7. CTP:D-fructose-6-phosphate 1-phosphotransferase, EC 2.7.1.11
   CTP + D-fructose-6-phosphate -> CDP + D-fructose-1,6-bisphosphate  (cytosol)

8. CTP:pyruvate O2-phosphotransferase, EC 2.7.1.40
   Phosphoenolpyruvate + CDP -> Pyruvate + CTP  (cytosol)

9. Cystathionine L-homocysteine-lyase (deaminating), EC 4.4.1.8
   H2O + Cystathionine <-> NH3 + Pyruvate + Homocysteine  (cytosol)

10. 2-Acetolactate pyruvate-lyase (carboxylating), EC 2.2.1.6
   TPP + ALCTT <-> Pyruvate + 2-Hydroxyethyl-ThPP  (cytosol)

11. rxn05938, EC 1.2.7.1
   CoA + Pyruvate + Oxidizedferredoxin -> CO2 + Acetyl-CoA + H+ + Reducedferredoxin  (cytosol)

12. Acetyl-CoA:maltose O-acetyltransferase, EC 2.3.1.79
   Acetyl-CoA + Maltose -> CoA + Acetyl-maltose  (cytosol)

13. Acetyl-CoA:kanamycin-B N6'-acetyltransferase, EC 2.3.1.82
   Acetyl-CoA + Bekanamycin -> CoA + H+ + N6'-Acetylkanamycin-B  (cytosol)

14. dTDP-4-acetamido-4,6-dideoxy-D-glucose:2-oxoglutarate, EC 2.6.1.33
   CoA + 2-Oxoglutarate + H+ + dTDP-4-acetamido-4,6-dideoxy-D-glucose <-> Acetyl-CoA + L-Glutamate + dTDP-4-oxo-6-deoxy-D-glucose  (cytosol)

15. Acetyl-CoA:chloramphenicol O3-acetyltransferase, EC 2.3.1.28
   Acetyl-CoA + Chloramphenicol -> CoA + Chloramphenicol 3-acetate  (cytosol)

16. Acetyl-CoA:carbon-dioxide ligase (ADP-forming), EC 6.4.1.2
   Acetyl-CoA + Carboxybiotin-carboxyl-carrier protein -> Malonyl-CoA + Holo-[carboxylase]  (cytosol)

17. Biomass_Bacteria
   54.613 H2O + 59.98 ATP + 0.001787 NAD + 4.5e-05 NADH + 0.000335 NADPH + 0.000112 NADP + 0.000168 CoA + 0.01128 NH3 + 0.000223 FAD + 0.000223 Pyridoxal phosphate + 0.000223 S-Adenosyl-L-methionine + 0.000279 Acetyl-CoA + 0.2557 L-Glutamate + 0.000223 Heme + 0.003008 Mn2+ + 0.5953 Glycine + 0.003008 Zn2+ + 0.4991 L-Alanine + 0.2091 GTP + 0.3334 L-Lysine + 0.2342 L-Aspartate + 0.000223 GSH + 0.00376 Sulfate + 0.2874 L-Arginine + 0.1298 CTP + 0.2557 L-Glutamine + 0.2097 L-Serine + 0.000223 TPP + 0.003008 Cu2+ + 0.1493 L-Methionine + 0.1401 UTP + 0.004512 Ca2+ + 0.05523 L-Tryptophan + 0.18 L-Phenylalanine + 0.134 L-Tyrosine + 3.1e-05 Malonyl-CoA + 9.8e-05 Succinyl-CoA + 0.08899 L-Cysteine + 0.000223 Tetrahydrofolate + 0.004512 Cl- + 0.4378 L-Leucine + 0.02481 dATP + 0.03327 Putrescine + 0.0921 L-Histidine + 0.000223 5-10-Methylenetetrahydrofolate + 0.2148 L-Proline + 0.2342 L-Asparagine + 0.003008 Co2+ + 0.4119 L-Valine + 0.2465 L-Threonine + 0.000223 10-Formyltetrahydrofolate + 0.000223 Chorismate + 0.000223 Riboflavin + 0.02561 dGTP + 0.007519 Mg + 0.006744 Spermidine + 0.2823 L-Isoleucine + 0.000223 5-Methyltetrahydrofolate + 0.02561 dCTP + 0.02481 TTP + 0.000223 Siroheme + 5.5e-05 Bactoprenyl diphosphate + 0.006767 Fe2+ + 0.006767 fe3 + 0.001345 two linked disacharide tripeptide murein units (uncrosslinked, middle of chain) + 0.000605 two disacharide linked murein units, tripeptide crosslinked tetrapeptide (A2pm->D-ala) (middle of chain) + 0.005381 two linked disacharide tetrapeptide murein units (uncrosslinked, middle of chain) + 0.005448 two disacharide linked murein units, tetrapeptide corsslinked tetrapeptide (A2pm->D-ala) (middle of chain) + 0.000673 three disacharide linked murein units (tetrapeptide crosslinked tetrapeptide (A2pm->D-ala) & tetrapeptide corsslinked tetrapeptide (A2pm->D-ala)) (middle of chain) -> 59.81 ADP + 58.8062 Phosphate + 0.7498 PPi + 59.81 H+ + Biomass  (cytosol)

18. biotin-carboxyl-carrier-protein:carbon-dioxide ligase (ADP-forming), EC 6.3.4.14
   ATP + H2CO3 + Holo-[carboxylase] <-> ADP + Phosphate + H+ + Carboxybiotin-carboxyl-carrier protein  (cytosol)

19. D-glucose O-acetyltransferase, EC 2.3.1.79
   Acetyl-CoA + D-Glucose -> CoA + 6-Acetyl-D-glucose  (cytosol)

20. Acetyl-CoA:histone acetyltransferase, EC 2.3.1.48
   Acetyl-CoA + Histone-L-lysine -> CoA + Acetylhistone  (cytosol)

21. acetyl-CoA:phosphinothricin N-acetyltransferase, EC 2.3.1.183
   Acetyl-CoA + Phosphinothricin <-> CoA + N-Acetylphinothricin  (cytosol)

22. 10-Formyltetrahydrofolate:L-glutamate ligase (ADP-forming), EC 6.3.2.12, 6.3.2.17
   ATP + L-Glutamate + 10-Formyltetrahydrofolate -> ADP + Phosphate + H+ + 10-Formyl-THF-L-glutamate  (cytosol)

23. 10-Formyltetrahydrofolyl L-glutamate:L-glutamate gamma-ligase, EC 6.3.2.17
   ATP + L-Glutamate + 10-Formyl-THF-L-glutamate -> ADP + Phosphate + H+ + 10-Formyl-THF-polyglutamate  (cytosol)

24. 4-Hydroxy-L-glutamate:2-oxoglutarate aminotransferase, EC 2.6.1.23, 2.6.1.1
   2-Oxoglutarate + 4-Hydroxy-L-glutamate <-> L-Glutamate + 4-Hydroxy-2-oxoglutarate  (cytosol)

25. L-Glutamate:ferredoxin oxidoreductase (transaminating), EC 1.4.7.1
   2 L-Glutamate + Oxidizedferredoxin <-> 2-Oxoglutarate + L-Glutamine + 2 H+ + Reducedferredoxin  (cytosol)

26. Oxalosuccinate:NADP+ oxidoreductase (decarboxylating), EC 1.1.1.42
   NADPH + CO2 + 2-Oxoglutarate -> NADP + 2 H+ + Oxalosuccinate  (cytosol)

27. 2-oxoglutarate synthase (rev), EC 1.2.7.3
   CO2 + H+ + Succinyl-CoA + Reducedferredoxin <-> CoA + 2-Oxoglutarate + Oxidizedferredoxin  (cytosol)

28. rxn11732, EC 1.1.1.95
   NADH + 2-Oxoglutarate + H+ -> NAD + 2-Hydroxyglutarate  (cytosol)

29. Reduced ferredoxin:H+ oxidoreductase, EC 1.12.7.2
   2 Oxidizedferredoxin + H2 -> 2 H+ + 2 Reducedferredoxin  (cytosol)

30. Hydrogen-sulfide:ferredoxin oxidoreductase, EC 1.8.7.1
   7 H+ + Sulfite + 3 Reducedferredoxin -> 3 H2O + H2S + 3 Oxidizedferredoxin  (cytosol)

31. Ferredoxin:NADP+ oxidoreductase, EC 1.18.1.2
   NADP + H+ + Reducedferredoxin <-> NADPH + Oxidizedferredoxin  (cytosol)

32. 2-oxobutanoate:ferredoxin 2-oxidoreductase (CoA-propionylating), EC 1.2.7.1, 1.2.7.2
   CoA + 2-Oxobutyrate + Oxidizedferredoxin <-> CO2 + H+ + Propionyl-CoA + Reducedferredoxin  (cytosol)

33. 3-(indol-3-yl)pyruvate:ferredoxin oxidoreductase, EC 1.2.7.8
   CO2 + H+ + S-2-(Indol-3-yl)acetyl-CoA + Reducedferredoxin -> CoA + Indolepyruvate + Oxidizedferredoxin  (cytosol)

34. Hydrogen-sulfide:ferredoxin oxidoreductase, EC 1.8.7.1
   3 H2O + Selenide + 6 Oxidizedferredoxin <-> 6 H+ + Selenite + 6 Reducedferredoxin  (cytosol)

35. AMP,sulfite:(acceptor) oxidoreductase, EC 1.8.99.2
   AMP + Cytochrome c3+ + Selenite -> 2 H+ + Cytochrome c2+ + Adenylylselenate  (cytosol)

36. AMP,sulfite:(acceptor) oxidoreductase, EC 1.8.99.2
   2 Cytochrome c2+ + Adenylylselenate -> AMP + 2 Cytochrome c3+ + Selenite  (cytosol)

37. Nitrite:(acceptor) oxidoreductase, EC 1.7.99.4
   2 H+ + 2 Cytochrome c2+ + Nitrate -> H2O + Nitrite + 2 Cytochrome c3+  (cytosol)

38. ATP:adenylylsulfate 3'-phosphotransferase, EC 2.7.1.25
   ATP + Adenylylselenate <-> ADP + H+ + 3'-Phosphoadenylylselenate  (cytosol)

39. Phosphoenolpyruvate:protein-L-histidine N-pros-phosphotransferase, EC 2.7.3.9
   Pyruvate + H+ + Protein N-pros-phosphohistidine -> Phosphoenolpyruvate + Protein histidine  (cytosol)

40. UTP:pyruvate O2-phosphotransferase, EC 2.7.1.40
   UDP + Phosphoenolpyruvate -> Pyruvate + UTP  (cytosol)

41. PDH2, EC 1.2.7.1
   CoA + Pyruvate + FMN + H+ -> CO2 + Acetyl-CoA + FMNH2  (cytosol)

42. cob(II)yrinic acid-a,c-diamide:FMN oxidoreductase, EC 1.16.8.1
   FMN + 2 H+ + 2 Cob(II)yrinate diamide <-> FMNH2 + 2 Cob(I)yrinate diamide  (cytosol)

43. TMDSf, EC 2.1.1.45
   5-10-Methylenetetrahydrofolate + dUMP + FMNH2 <-> FMN + Tetrahydrofolate + dTMP  (cytosol)

44. 5,6,7,8-Tetrahydrofolate:NAD+ oxidoreductase, EC 1.5.1.3
   NAD + Tetrahydrofolate -> NADH + 3 H+ + Folate  (cytosol)

45. 5,6,7,8-Tetrahydrofolate:NADP+ oxidoreductase, EC 1.5.1.3
   NADP + Tetrahydrofolate -> NADPH + 3 H+ + Folate  (cytosol)

46. rxn90004, EC 2.7.1.40
   Pyruvate + dCTP <-> Phosphoenolpyruvate + dCDP  (cytosol)

47. ITP:pyruvate O2-phosphotransferase, EC 2.7.1.40
   Phosphoenolpyruvate + IDP -> Pyruvate + ITP  (cytosol)

48. rxn90005, EC 2.7.1.40
   Pyruvate + TTP <-> Phosphoenolpyruvate + dTDP  (cytosol)

49. ITP:D-fructose-6-phosphate 1-phosphotransferase, EC 2.7.1.11
   ITP + D-fructose-6-phosphate -> IDP + D-fructose-1,6-bisphosphate  (cytosol)

50. adentylate kinase (ITP), EC 2.7.4.3
   AMP + ITP <-> ADP + IDP  (cytosol)

51. ITP:Sedoheptulose 7-phosphate 1-phosphotransferase, EC 2.7.1.11
   ITP + Sedoheptulose7-phosphate -> IDP + Sedoheptulose 1,7-bisphosphate  (cytosol)

52. UTP:D-fructose-6-phosphate 1-phosphotransferase, EC 2.7.1.11
   UTP + D-fructose-6-phosphate -> UDP + D-fructose-1,6-bisphosphate  (cytosol)

53. UTP:Sedoheptulose 7-phosphate 1-phosphotransferase, EC 2.7.1.11
   UTP + Sedoheptulose7-phosphate -> UDP + Sedoheptulose 1,7-bisphosphate  (cytosol)

54. UDP-N-acetylglucosamine diphosphorylase, EC 2.7.7.23
   UTP + N-Acetyl-D-glucosamine1-phosphate <-> PPi + UDP-N-acetyl-D-galactosamine  (cytosol)

55. UDP-N-acetyl-D-galactosamine pyrophosphohydrolase (periplasm), EC 3.6.1.45
   H2O + UDP-N-acetyl-D-galactosamine -> UMP + N-Acetyl-D-galactosamine 1-phosphate  (cytosol)

56. UDPMurAc(oyl-L-Ala-D-gamma-Glu-L-Lys-D-Ala-D-Ala):undecaprenyl-, EC 2.7.8.13
   Undecaprenylphosphate + UDP-N-acetylmuramoyl-L-alanyl-D-glutamyl-L-lysyl-D-alanyl-D-alanine <-> UMP + N-acetylmuramoyl-L-alanyl-D-glutamyl-L-lysyl-D-alanyl-D-alanine-diphosphoundecaprenol  (cytosol)

57. UDP-N-acetylglucosamine-N-acetylmuramyl-(pentapeptide)pyrophosphoryl-undecaprenol N-acetylglucosamine transferase, EC 2.4.1.227
   UDP-N-acetylglucosamine + N-acetylmuramoyl-L-alanyl-D-glutamyl-L-lysyl-D-alanyl-D-alanine-diphosphoundecaprenol <-> UDP + Undecaprenyl-diphospho-N-acetylmuramoyl-(N-acetylglucosamine)-L-alanyl-D-glutamyl-L-lysyl-D-alanyl-D-alanine  (cytosol)

58. Undecaprenyl-diphospho-N-acetylmuramoyl-(N-acetylglucosamine)-, EC 6.3.1.2
   ATP + NH3 + Undecaprenyl-diphospho-N-acetylmuramoyl-(N-acetylglucosamine)-L-alanyl-D-glutamyl-L-lysyl-D-alanyl-D-alanine -> ADP + Phosphate + H+ + Undecaprenyl-diphospho-N-acetylmuramoyl-(N-acetylglucosamine)-L-alanyl-D-glutaminyl-L-lysyl-D-alanyl-D-alanine  (cytosol)

59. N-acetyl-D-galactosamine 1-phosphatase (periplasm), EC 3.1.3.10
   H2O + N-Acetyl-D-galactosamine 1-phosphate -> Phosphate + H+ + N-Acetyl-D-chondrosamine  (cytosol)

60. (S)-2-Aceto-2-hydroxybutanoate pyruvate-lyase (carboxylating), EC 2.2.1.6
   2-Oxobutyrate + 2-Hydroxyethyl-ThPP -> TPP + 2-Aceto-2-hydroxybutanoate  (cytosol)

61. D-xylulose-5-phosphate:thiamin diphosphate, EC 2.2.1.1, 2.2.1.3
   TPP + D-Xylulose5-phosphate <-> Glyceraldehyde3-phosphate + 2-(1,2-Dihydroxyethyl)-TPP  (cytosol)

62. D-Sedoheptulose-7-phosphate:thiamin diphosphate, EC 2.2.1.1
   TPP + Sedoheptulose7-phosphate <-> ribose-5-phosphate + 2-(1,2-Dihydroxyethyl)-TPP  (cytosol)

63. CTP:Sedoheptulose 7-phosphate 1-phosphotransferase, EC 2.7.1.11
   CTP + Sedoheptulose7-phosphate -> CDP + Sedoheptulose 1,7-bisphosphate  (cytosol)

64. CTP:N-acylneuraminate cytidylyltransferase, EC 2.7.7.43
   CTP + N-Acylneuraminate -> PPi + CMP-N-acylneuraminate  (cytosol)

65. CDP-diacylglycerol synthetase (n-C12:0), EC 2.7.7.41
   CTP + 1,2-didodecanoyl-sn-glycerol 3-phosphate <-> PPi + CDP-1,2-didodecanoylglycerol  (cytosol)

66. Phosphatidylglycerol synthase (n-C12:0), EC 2.7.8.5
   Glycerol-3-phosphate + CDP-1,2-didodecanoylglycerol <-> CMP + Phosphatidylglycerophosphate didodecanoyl  (cytosol)

67. CDP-diacylglycerol synthetase (n-C14:0), EC 2.7.7.41
   CTP + 1,2-ditetradecanoyl-sn-glycerol 3-phosphate <-> PPi + CDP-1,2-ditetradecanoylglycerol  (cytosol)

68. Phosphatidylglycerol synthase (n-C14:0), EC 2.7.8.5
   Glycerol-3-phosphate + CDP-1,2-ditetradecanoylglycerol <-> CMP + Phosphatidylglycerophosphate ditetradecanoyl  (cytosol)

69. CDP-diacylglycerol synthetase (n-C14:1), EC 2.7.7.41
   CTP + 1,2-ditetradec-7-enoyl-sn-glycerol 3-phosphate <-> PPi + CDP-1,2-ditetradec-7-enoylglycerol  (cytosol)

70. Phosphatidylglycerol synthase (n-C14:1), EC 2.7.8.5
   Glycerol-3-phosphate + CDP-1,2-ditetradec-7-enoylglycerol <-> CMP + Phosphatidylglycerophosphate ditetradec-7-enoyl  (cytosol)

71. CDP-diacylglycerol synthetase (n-C16:0), EC 2.7.7.41
   CTP + 1,2-dihexadecanoyl-sn-glycerol 3-phosphate <-> PPi + CDP-1,2-dihexadecanoylglycerol  (cytosol)

72. Phosphatidylglycerol synthase (n-C16:0), EC 2.7.8.5
   Glycerol-3-phosphate + CDP-1,2-dihexadecanoylglycerol -> CMP + Phosphatidylglycerophosphate dihexadecanoyl  (cytosol)

73. CDP-diacylglycerol synthetase (n-C16:1), EC 2.7.7.41
   CTP + 1,2-dihexadec-9-enoyl-sn-glycerol 3-phosphate <-> PPi + CDP-1,2-dihexadec-9-enoylglycerol  (cytosol)

74. Phosphatidylglycerol synthase (n-C16:1), EC 2.7.8.5
   Glycerol-3-phosphate + CDP-1,2-dihexadec-9-enoylglycerol <-> CMP + Phosphatidylglycerophosphate dihexadec-9-enoyl  (cytosol)

75. CDP-diacylglycerol synthetase (n-C18:0), EC 2.7.7.41
   CTP + 1,2-dioctadecanoyl-sn-glycerol 3-phosphate <-> PPi + CDP-1,2-dioctadecanoylglycerol  (cytosol)

76. Phosphatidylglycerol synthase (n-C18:0), EC 2.7.8.5
   Glycerol-3-phosphate + CDP-1,2-dioctadecanoylglycerol <-> CMP + Phosphatidylglycerophosphate dioctadecanoyl  (cytosol)

77. CDP-diacylglycerol synthetase (n-C18:1), EC 2.7.7.41
   CTP + 1,2-dioctadec-11-enoyl-sn-glycerol 3-phosphate <-> PPi + CDP-1,2-dioctadec-11-enoylglycerol  (cytosol)

78. Phosphatidylglycerol synthase (n-C18:1), EC 2.7.8.5
   Glycerol-3-phosphate + CDP-1,2-dioctadec-11-enoylglycerol <-> CMP + Phosphatidylglycerophosphate dioctadec-11-enoyl  (cytosol)

79. ribonucleoside-triphosphate reductase (CTP) (flavodoxin)
   CTP + flavodoxin (reduced) <-> H2O + dCTP + flavodoxin (oxidized)  (cytosol)

80. flavodoxin reductase (NADPH), EC 1.18.1.2
   NADPH + H+ + flavodoxin (oxidized) <-> NADP + flavodoxin (reduced)  (cytosol)

81. ribonucleoside-triphosphate reductase (ATP) (flavodoxin)
   ATP + flavodoxin (reduced) <-> H2O + dATP + flavodoxin (oxidized)  (cytosol)

82. rxn90003, EC 2.7.2.3
   H+ + dATP + 3-Phosphoglycerate <-> dADP + 1,3-Bisphospho-D-glycerate  (cytosol)

83. rxn90002, EC 2.7.2.3
   H+ + 3-Phosphoglycerate + dGTP <-> 1,3-Bisphospho-D-glycerate + dGDP  (cytosol)

84. mevalonate kinase (ctp), EC 2.7.1.36
   CTP + Mevalonic acid -> CDP + 5-phosphomevalonate  (cytosol)

85. phosphopantothenate-cysteine ligase, EC 6.3.2.5
   CTP + L-Cysteine + 4-phosphopantothenate -> Phosphate + H+ + CDP + (R)-4'-Phosphopantothenoyl-L-cysteine  (cytosol)

86. isoheptadecanoyl-phosphatidate cytidylyltransferase, EC 2.7.7.41
   CTP + 1,2-diisoheptadecanoyl-sn-glycerol 3-phosphate <-> PPi + CDP-1,2-diisoheptadecanoylglycerol  (cytosol)

87. isoheptadecanoyl-CDPdiacylglycerol:sn-glycerol-3-phosphate 3-phosphatidyltransferase, EC 2.7.8.5
   Glycerol-3-phosphate + CDP-1,2-diisoheptadecanoylglycerol -> CMP + Diisoheptadecanoylphosphatidylglycerophosphate  (cytosol)

88. anteisoheptadecanoyl-phosphatidate cytidylyltransferase, EC 2.7.7.41
   CTP + 1,2-dianteisoheptadecanoyl-sn-glycerol 3-phosphate <-> PPi + CDP-1,2-dianteisoheptadecanoylglycerol  (cytosol)

89. anteisoheptadecanoyl-CDPdiacylglycerol:sn-glycerol-3-phosphate 3-phosphatidyltransferase, EC 2.7.8.5
   Glycerol-3-phosphate + CDP-1,2-dianteisoheptadecanoylglycerol -> CMP + Dianteisoheptadecanoylphosphatidylglycerophosphate  (cytosol)

90. isotetradecanoyl-phosphatidate cytidylyltransferase, EC 2.7.7.41
   CTP + 1,2-diisotetradecanoyl-sn-glycerol 3-phosphate <-> PPi + CDP-1,2-diisotetradecanoylglycerol  (cytosol)

91. isotetradecanoyl-CDPdiacylglycerol:sn-glycerol-3-phosphate 3-phosphatidyltransferase, EC 2.7.8.5
   Glycerol-3-phosphate + CDP-1,2-diisotetradecanoylglycerol -> CMP + Diisotetradecanoylphosphatidylglycerophosphate  (cytosol)

92. isopentadecanoyl-phosphatidate cytidylyltransferase, EC 2.7.7.41
   CTP + 1,2-diisopentadecanoyl-sn-glycerol 3-phosphate <-> PPi + CDP-1,2-diisopentadecanoylglycerol  (cytosol)

93. isopentadecanoyl-CDPdiacylglycerol:sn-glycerol-3-phosphate 3-phosphatidyltransferase, EC 2.7.8.5
   Glycerol-3-phosphate + CDP-1,2-diisopentadecanoylglycerol -> CMP + Diisopentadecanoylphosphatidylglycerophosphate  (cytosol)

94. anteisopentadecanoyl-phosphatidate cytidylyltransferase, EC 2.7.7.41
   CTP + 1,2-dianteisopentadecanoyl-sn-glycerol 3-phosphate <-> PPi + CDP-1,2-dianteisopentadecanoylglycerol  (cytosol)

95. anteisopentadecanoyl-CDPdiacylglycerol:sn-glycerol-3-phosphate 3-phosphatidyltransferase, EC 2.7.8.5
   Glycerol-3-phosphate + CDP-1,2-dianteisopentadecanoylglycerol -> CMP + Dianteisopentadecanoylphosphatidylglycerophosphate  (cytosol)

96. isohexadecanoyl-phosphatidate cytidylyltransferase, EC 2.7.7.41
   CTP + 1,2-diisohexadecanoyl-sn-glycerol 3-phosphate <-> PPi + CDP-1,2-diisohexadecanoylglycerol  (cytosol)

97. isohexadecanoyl-CDPdiacylglycerol:sn-glycerol-3-phosphate 3-phosphatidyltransferase, EC 2.7.8.5
   Glycerol-3-phosphate + CDP-1,2-diisohexadecanoylglycerol -> CMP + Diisohexadecanoylphosphatidylglycerophosphate  (cytosol)

98. D-Mannose-6-phosphate ketol-isomerase, EC 5.3.1.8
   D-mannose-6-phosphate <-> D-fructose-6-phosphate  (cytosol)

99. Glycerophosphodiester glycerophosphohydrolase, EC 3.1.4.46
   H2O + Glycerophosphodiester -> Alcohol + Glycerol-3-phosphate  (cytosol)

100. G3POA_BS, EC 2.3.1.15
   Glycerol-3-phosphate + 0.1 Palmitoyl-CoA + 0.03 strcoa + 0.03 Myristoyl-CoA + 0.07 fa11coa + 0.17 fa12coa + 0.01 fa1coa + 0.2 fa3coa + 0.34 fa4coa + 0.05 fa6coa <-> CoA + 0.01 1ag3p_BS  (cytosol)

101. glycerol-3-phosphate O-acyltransferase, EC 2.3.1.15
   Glycerol-3-phosphate + 0.1 Palmitoyl-CoA + 0.03 strcoa + 0.03 Myristoyl-CoA + 0.07 Iso-C17:0 CoA + 0.17 Anteiso-C17:0 CoA + 0.01 Iso-C14:0 CoA + 0.2 Iso-C15:0 CoA + 0.34 Anteiso-C15:0 CoA + 0.05 Iso-C16:0 CoA <-> CoA + 0.01 1ag3p_BS  (cytosol)

102. glycerol-3-phosphate acyltransferase (C12:0), EC 2.3.1.15
   Glycerol-3-phosphate + Dodecanoyl-ACP -> ACP + 1-dodecanoyl-sn-glycerol 3-phosphate  (cytosol)

103. tetradecanoyl-ACP:[acyl-carrier-protein] transferase, EC 2.3.1.1
   CoA + Myristoyl-ACP <-> Myristoyl-CoA + ACP  (cytosol)

104. myristoyl-glycerol-3-phosphate O-acyltransferase, EC 2.3.1.15
   Glycerol-3-phosphate + Myristoyl-CoA -> CoA + 1-tetradecanoyl-sn-glycerol 3-phosphate  (cytosol)

105. 1-tetradecanoyl-sn-glycerol 3-phosphate O-acyltransferase (n-C14:0), EC 2.3.1.51
   Myristoyl-ACP + 1-tetradecanoyl-sn-glycerol 3-phosphate -> ACP + 1,2-ditetradecanoyl-sn-glycerol 3-phosphate  (cytosol)

106. 1-tetradec-7-enoyl-sn-glycerol 3-phosphate O-acyltransferase (n-C14:1), EC 2.3.1.51
   Tetradecenoyl-ACP + 1-tetradec-7-enoyl-sn-glycerol 3-phosphate <-> ACP + 1,2-ditetradec-7-enoyl-sn-glycerol 3-phosphate  (cytosol)

107. 1-octadec-7-enoyl-sn-glycerol 3-phosphate O-acyltransferase (n-C18:1), EC 2.3.1.51
   Octadecenoyl-ACP + 1-octadec-11-enoyl-sn-glycerol 3-phosphate <-> ACP + 1,2-dioctadec-11-enoyl-sn-glycerol 3-phosphate  (cytosol)

108. glycerol-3-phosphate acyltransferase (C14:1), EC 2.3.1.15
   Glycerol-3-phosphate + Tetradecenoyl-ACP <-> ACP + 1-tetradec-7-enoyl-sn-glycerol 3-phosphate  (cytosol)

109. glycerol-3-phosphate acyltransferase (C18:1), EC 2.3.1.15
   Glycerol-3-phosphate + Octadecenoyl-ACP <-> ACP + 1-octadec-11-enoyl-sn-glycerol 3-phosphate  (cytosol)

110. Lysophospholipase L1 (2-acylglycerophosphotidate, n-C18:1) (periplasm), EC 3.1.1.5
   H2O + 1-octadec-11-enoyl-sn-glycerol 3-phosphate -> H+ + Glycerol-3-phosphate + octadecenoate  (cytosol)

111. glycerol-3-phosphate acyltransferase (C14:0), EC 2.3.1.15
   Glycerol-3-phosphate + Myristoyl-ACP -> ACP + 1-tetradecanoyl-sn-glycerol 3-phosphate  (cytosol)

112. Lysophospholipase L1 (2-acylglycerophosphotidate, n-C14:0) (periplasm), EC 3.1.1.5
   H2O + 1-tetradecanoyl-sn-glycerol 3-phosphate -> H+ + Glycerol-3-phosphate + Myristic acid  (cytosol)

113. glycerol-3-phosphate acyltransferase (C16:0), EC 2.3.1.15
   Glycerol-3-phosphate + Palmitoyl-ACP -> ACP + 1-hexadecanoyl-sn-glycerol 3-phosphate  (cytosol)

114. 1-hexadecanoyl-sn-glycerol 3-phosphate O-acyltransferase (n-C16:0), EC 2.3.1.51
   Palmitoyl-ACP + 1-hexadecanoyl-sn-glycerol 3-phosphate -> ACP + 1,2-dihexadecanoyl-sn-glycerol 3-phosphate  (cytosol)

115. Lysophospholipase L1 (2-acylglycerophosphotidate, n-C16:0) (periplasm), EC 3.1.1.5
   H2O + 1-hexadecanoyl-sn-glycerol 3-phosphate -> H+ + Glycerol-3-phosphate + Palmitate  (cytosol)

116. glycerol-3-phosphate acyltransferase (C16:1), EC 2.3.1.15
   Glycerol-3-phosphate + Hexadecenoyl-ACP -> ACP + 1-hexadec-9-enoyl-sn-glycerol 3-phosphate  (cytosol)

117. 1-hexadec-7-enoyl-sn-glycerol 3-phosphate O-acyltransferase (n-C16:1), EC 2.3.1.51
   Hexadecenoyl-ACP + 1-hexadec-9-enoyl-sn-glycerol 3-phosphate -> ACP + 1,2-dihexadec-9-enoyl-sn-glycerol 3-phosphate  (cytosol)

118. Lysophospholipase L1 (2-acylglycerophosphotidate, n-C16:1) (periplasm), EC 3.1.1.5
   H2O + 1-hexadec-9-enoyl-sn-glycerol 3-phosphate -> H+ + Glycerol-3-phosphate + hexadecenoate  (cytosol)

119. glycerol-3-phosphate acyltransferase (C18:0), EC 2.3.1.15
   Glycerol-3-phosphate + Octadecanoyl-ACP -> ACP + 1-octadecanoyl-sn-glycerol 3-phosphate  (cytosol)

120. 1-octadecanoyl-sn-glycerol 3-phosphate O-acyltransferase (n-C18:0), EC 2.3.1.51
   Octadecanoyl-ACP + 1-octadecanoyl-sn-glycerol 3-phosphate -> ACP + 1,2-dioctadecanoyl-sn-glycerol 3-phosphate  (cytosol)

121. Lysophospholipase L1 (2-acylglycerophosphotidate, n-C18:0) (periplasm), EC 3.1.1.5
   H2O + 1-octadecanoyl-sn-glycerol 3-phosphate -> H+ + Glycerol-3-phosphate + ocdca  (cytosol)

122. palmitoyl-glycerol-3-phosphate O-acyltransferase, EC 2.3.1.15
   Glycerol-3-phosphate + Palmitoyl-CoA -> CoA + 1-hexadecanoyl-sn-glycerol 3-phosphate  (cytosol)

123. palmitoyl-1-acylglycerol-3-phosphate O-acyltransferase, EC 2.3.1.51
   Palmitoyl-CoA + 1-hexadecanoyl-sn-glycerol 3-phosphate -> CoA + 1,2-dihexadecanoyl-sn-glycerol 3-phosphate  (cytosol)

124. isoheptadecanoyl-glycerol-3-phosphate O-acyltransferase, EC 2.3.1.15
   Glycerol-3-phosphate + fa11coa -> CoA + 1-isoheptadecanoyl-sn-glycerol 3-phosphate  (cytosol)

125. isoheptadecanoyl-1-acylglycerol-3-phosphate O-acyltransferase, EC 2.3.1.51
   fa11coa + 1-isoheptadecanoyl-sn-glycerol 3-phosphate -> CoA + 1,2-diisoheptadecanoyl-sn-glycerol 3-phosphate  (cytosol)

126. anteisoheptadecanoyl-glycerol-3-phosphate O-acyltransferase, EC 2.3.1.15
   Glycerol-3-phosphate + fa12coa -> CoA + 1-anteisoheptadecanoyl-sn-glycerol 3-phosphate  (cytosol)

127. anteisoheptadecanoyl-1-acylglycerol-3-phosphate O-acyltransferase, EC 2.3.1.51
   fa12coa + 1-anteisoheptadecanoyl-sn-glycerol 3-phosphate -> CoA + 1,2-dianteisoheptadecanoyl-sn-glycerol 3-phosphate  (cytosol)

128. isotetradecanoyl-glycerol-3-phosphate O-acyltransferase, EC 2.3.1.15
   Glycerol-3-phosphate + fa1coa -> CoA + 1-isotetradecanoyl-sn-glycerol 3-phosphate  (cytosol)

129. isotetradecanoyl-1-acylglycerol-3-phosphate O-acyltransferase, EC 2.3.1.51
   fa1coa + 1-isotetradecanoyl-sn-glycerol 3-phosphate -> CoA + 1,2-diisotetradecanoyl-sn-glycerol 3-phosphate  (cytosol)

130. isopentadecanoyl-glycerol-3-phosphate O-acyltransferase, EC 2.3.1.15
   Glycerol-3-phosphate + fa3coa -> CoA + 1-isopentadecanoyl-sn-glycerol 3-phosphate  (cytosol)

131. isopentadecanoyl-1-acylglycerol-3-phosphate O-acyltransferase, EC 2.3.1.51
   fa3coa + 1-isopentadecanoyl-sn-glycerol 3-phosphate -> CoA + 1,2-diisopentadecanoyl-sn-glycerol 3-phosphate  (cytosol)

132. anteisopentadecanoyl-glycerol-3-phosphate O-acyltransferase, EC 2.3.1.15
   Glycerol-3-phosphate + fa4coa -> CoA + 1-anteisopentadecanoyl-sn-glycerol 3-phosphate  (cytosol)

133. anteisopentadecanoyl-1-acylglycerol-3-phosphate O-acyltransferase, EC 2.3.1.51
   fa4coa + 1-anteisopentadecanoyl-sn-glycerol 3-phosphate -> CoA + 1,2-dianteisopentadecanoyl-sn-glycerol 3-phosphate  (cytosol)

134. isohexadecanoyl-glycerol-3-phosphate O-acyltransferase, EC 2.3.1.15
   Glycerol-3-phosphate + fa6coa -> CoA + 1-isohexadecanoyl-sn-glycerol 3-phosphate  (cytosol)

135. isohexadecanoyl-1-acylglycerol-3-phosphate O-acyltransferase, EC 2.3.1.51
   fa6coa + 1-isohexadecanoyl-sn-glycerol 3-phosphate -> CoA + 1,2-diisohexadecanoyl-sn-glycerol 3-phosphate  (cytosol)

136. fatty-acid-CoA ligase (octadecanoate transport via vectoral Co-A coupling), EC 6.2.1.3
   ATP + CoA + H+ + ocdca -> PPi + AMP + strcoa  (cytosol)

137. stearoyl-1-acylglycerol-3-phosphate O-acyltransferase, EC 2.3.1.51
   strcoa + 1-octadecanoyl-sn-glycerol 3-phosphate -> CoA + 1,2-dioctadecanoyl-sn-glycerol 3-phosphate  (cytosol)

138. fatty-acid-CoA ligase (hexadecenoate transport via vectoral Co-A coupling), EC 6.2.1.3
   ATP + CoA + H+ + hexadecenoate -> PPi + AMP + Hexadecenoyl-CoA  (cytosol)

139. myristoyl-1-acylglycerol-3-phosphate O-acyltransferase, EC 2.3.1.51
   Myristoyl-CoA + 1-tetradecanoyl-sn-glycerol 3-phosphate -> CoA + 1,2-ditetradecanoyl-sn-glycerol 3-phosphate  (cytosol)

140. fatty-acid-CoA ligase (octadecenoate transport via vectoral Co-A coupling), EC 6.2.1.3
   ATP + CoA + H+ + octadecenoate -> PPi + AMP + Octadecenoyl-CoA  (cytosol)

141. Lysophospholipase L1 (2-acylglycerophosphotidate, n-C14:1) (periplasm), EC 3.1.1.5
   H2O + 1-tetradec-7-enoyl-sn-glycerol 3-phosphate -> H+ + Glycerol-3-phosphate + tetradecenoate  (cytosol)

142. fatty-acid-CoA ligase (tetradecenoate transport via vectoral Co-A coupling), EC 6.2.1.3
   ATP + CoA + H+ + tetradecenoate -> PPi + AMP + Tetradecenoyl-CoA  (cytosol)

143. 1-tetradecanoyl-sn-glycerol 3-phosphate O-acyltransferase (n-C12:0), EC 2.3.1.51
   Dodecanoyl-ACP + 1-dodecanoyl-sn-glycerol 3-phosphate -> ACP + 1,2-didodecanoyl-sn-glycerol 3-phosphate  (cytosol)

144. Lysophospholipase L1 (2-acylglycerophosphotidate, n-C12:0) (periplasm), EC 3.1.1.5
   H2O + 1-dodecanoyl-sn-glycerol 3-phosphate -> H+ + Glycerol-3-phosphate + ddca  (cytosol)

145. fatty-acid-CoA ligase (dodecanoate transport via vectoral Co-A coupling), EC 6.2.1.3
   ATP + CoA + H+ + ddca -> PPi + AMP + Lauroyl-CoA  (cytosol)

146. Glycerone phosphate phosphohydrolase (alkaline optimum), EC 3.1.3.1
   H2O + Glycerone-phosphate -> Phosphate + H+ + Glycerone  (cytosol)

147. Dethiobiotin:sulfur sulfurtransferase, EC 2.8.1.6
   2 S + Dethiobiotin -> BIOT + H2S  (cytosol)

148. Biotin:apo-[acetyl-CoA:carbondioxide ligase (ADP-forming)] ligase, EC 6.3.4.15
   ATP + H+ + BIOT + Apo-[acetyl-CoA carboxylase] -> PPi + AMP + Holo-[acetyl-CoA carboxylase]  (cytosol)

149. 2-Methylpropanoyl-CoA CoA-carbonylmutase, EC 5.4.99.13
   Isobutyryl-CoA <-> Butyryl-CoA  (cytosol)

150. sn-Glycero-3-phospho-1-inositol glycerophosphohydrolase, EC 3.1.4.44, 3.1.4.46
   H2O + sn-glycero-3-Phospho-1-inositol -> Glycerol-3-phosphate + L-Inositol  (cytosol)

151. 5-Methyltetrahyfrofolate:(acceptor) oxidoreductase, EC 1.5.1.20, 1.7.99.5
   5-10-Methylenetetrahydrofolate + FADH2 <-> FAD + 5-Methyltetrahydrofolate  (cytosol)

152. Phenol sulfate sulfohydrolase, EC 3.1.6.1
   H2O + Arylsulfate -> Sulfate + H+ + Phenol  (cytosol)

153. Sulfate adenyltransferase, EC 2.7.7.4
   H2O + ATP + GTP + Sulfate -> Phosphate + PPi + GDP + APS  (cytosol)

154. S-(5-deoxy-D-ribos-5-yl)-L-homocysteine homocysteine-lyase, EC 4.4.1.21
   H2O + S-Ribosylhomocysteine -> D-Ribose + Homocysteine  (cytosol)

155. citrate hydro-lyase, EC 4.2.1.3
   Citrate <-> Isocitrate  (cytosol)

156. Cellobiose 2-epimerase, EC 5.1.3.11
   CELB <-> D-Glucosyl-D-mannose  (cytosol)

157. Lactose 6-phosphate galactohydrolase, EC 3.2.1.23
   H2O + Lactose-6-phosphate -> Phosphate + H+ + LACT  (cytosol)

158. Lactose galactohydrolase, EC 3.2.1.108, 3.2.1.23
   H2O + LACT -> D-Glucose + Galactose  (cytosol)

159. xylose isomerase, EC 5.3.1.5
   D-Glucose <-> D-Fructose  (cytosol)

160. ATP:D-fructose 6-phosphotransferase, EC 2.7.1.1, 2.7.1.4
   ATP + D-Fructose -> ADP + D-fructose-6-phosphate  (cytosol)

161. Amylomaltase (maltohexaose), EC 2.4.1.25
   Maltose + Maltohexaose <-> D-Glucose + Maltoheptaose  (cytosol)

162. Glucokinase, EC 2.7.1.2
   ATP + D-Glucose -> ADP + beta-D-Glucose 6-phosphate  (cytosol)

163. beta-glucosidase (methyl-alpha-D-glucoside), EC 3.2.1.21
   H2O + alpha-Methyl-D-glucoside <-> D-Glucose + Methanol  (cytosol)

164. beta-glucosidase, EC 3.2.1.21
   H2O + beta-Methylglucoside <-> D-Glucose + Methanol  (cytosol)

165. aldose-1-epimerase, EC 5.1.3.3
   beta D-Galactose <-> Galactose  (cytosol)

166. N-Acyl-O-acetylneuraminate O-acetylesterase, EC 3.1.1.53
   H2O + N-Acetyl-O-acetylneuraminate -> Acetate + H+ + Neu5Ac  (cytosol)

167. O-Acetylhomoserine succinate-lyase (adding cysteine), EC 2.5.1.48
   Selenocysteine + O-Acetylhomoserine <-> Acetate + H+ + Selenocystathionine  (cytosol)

168. Selenocystathionine Lysteine-lyase (deaminating), EC 4.4.1.1
   H2O + Selenocystathionine <-> NH3 + 2-Oxobutyrate + Selenocysteine  (cytosol)

169. Pyrimidine-nucleoside:orthophosphate alpha-D-ribosyltransferase, EC 2.4.2.2
   Phosphate + N-D-Ribosylpyrimidine <-> Pyrimidine + Ribose 1-phosphate  (cytosol)

170. Purine nucleoside:orthophosphate ribosyltransferase, EC 2.4.2.1
   Phosphate + H+ + Nebularine <-> Purine + Ribose 1-phosphate  (cytosol)

171. Shikimate:NADP+ 5-oxidoreductase, EC 1.1.1.25
   NADPH + H+ + 5-Dehydroshikimate -> NADP + Shikimate  (cytosol)

172. 2-Acyl-sn-glycero-3-phosphocholine acylhydrolase, EC 3.1.1.5
   H2O + 3-Lysolecithin -> Carboxylic acid + H+ + Glycerophosphocholine  (cytosol)

173. (R)-10-Hydroxystearate 10-hydro-lyase, EC 4.2.1.53
   H2O + Oleate -> (R)-10-Hydroxystearate  (cytosol)

174. D-O-Phosphoserine phosphohydrolase, EC 3.1.3.3
   H2O + D-O-Phosphoserine -> Phosphate + H+ + D-Serine  (cytosol)

175. dTDPglucose 4-epimerase, EC 5.1.3.2
   dTDPglucose <-> dTDP-galactose  (cytosol)

176. 2-Acetolactate methylmutase, EC 5.4.99.3, 1.1.1.86
   2-Oxo-3-hydroxyisovalerate -> ALCTT  (cytosol)

177. 1-Palmitoylglycerol-3-phosphate:NADP+ oxidoreductase, EC 1.1.1.101
   NADPH + H+ + Palmitoylglycerone phosphate -> NADP + 1-Palmitoylglycerol 3-phosphate  (cytosol)

178. Galactosylglycerol galactohydrolase, EC 3.2.1.23
   H2O + Galactosylglycerol -> Glycerol + Galactose  (cytosol)

179. (S,S)-Butane-2,3-diol:NAD+ oxidoreductase, EC 1.1.1.76
   NAD + (S,S)-2,3-Butanediol <-> NADH + H+ + (S)-Acetoin  (cytosol)

180. S-Adenosyl-L-methionine:uroporphyrin-III C-methyltransferase, EC 2.1.1.107
   2 S-Adenosyl-L-methionine + 2 H+ + Uroporphyrin III <-> 2 S-Adenosyl-homocysteine + Sirohydrochlorin  (cytosol)

181. S-adenosyl-L-methionine:cobalt-factor-II C20-methyltransferase, EC 2.1.1.151
   S-Adenosyl-L-methionine + Cobalt-precorrin 2 <-> S-Adenosyl-homocysteine + H+ + Cobalt-precorrin 3  (cytosol)

182. uroporphyrinogen methyltransferase, EC 2.1.1.107
   2 S-Adenosyl-L-methionine + UroporphyrinogenIII <-> 2 S-Adenosyl-homocysteine + 4 H+ + Sirohydrochlorin  (cytosol)

183. sirohydrochlorin ferrochelatase
   Fe2+ + Sirohydrochlorin <-> 2 H+ + Siroheme  (cytosol)

184. Digalactosylceramide galactohydrolase, EC 3.2.1.22
   H2O + Digalactosylceramide -> Galactose + Cerebroside  (cytosol)

185. N-Acetylmuramoyl-Ala amidohydrolase, EC 3.5.1.28
   H2O + N-Acetylmuramoyl-Ala <-> L-Alanine + N-Acetyl-D-muramoate  (cytosol)

186. N-Acetylmuramoyl-Ala amidohydrolase, EC 3.5.1.28
   H2O + N-Acetylmuramoyl-Ala <-> L-Alanine + N-Acetylmuramate  (cytosol)

187. O-Succinylbenzoyl-CoA 1,4-dihydroxy-2-naphthoate-lyase, EC 4.1.3.36
   Succinylbenzoyl-CoA -> CoA + 1-4-Dihydroxy-2-naphthoate  (cytosol)

188. Trihexosylceramide N-acetylhexosaminohydrolase, EC 3.2.1.52
   H2O + Globoside -> N-Acetyl-D-chondrosamine + Trihexosylceramide  (cytosol)

189. 3-Phospho-D-erythronate hydro-lyase, EC 4.2.1.11
   3-Phospho-D-erythronate <-> H2O + Phosphoenol-4-deoxy-3-tetrulosonate  (cytosol)

190. (S)-4-Amino-5-oxopentanoate:NADP+ 5-oxidoreductase, EC 1.2.1.41
   NADP + Phosphate + L-Glutamate1-semialdehyde <-> NADPH + L-Glutamyl 1-phosphate  (cytosol)

191. Glycodeoxycholate amidohydrolase, EC 3.5.1.24
   H2O + Glycodeoxycholate <-> Glycine + Deoxycholate  (cytosol)

192. glycine-cleavage complex (lipoamide), mitochondrial, EC 1.4.4.2
   Glycine + H+ + Lipoamide <-> CO2 + S-aminomethyldihydrolipoamide  (cytosol)

193. thiazole phosphate synthesis (xylulose 5-phosphate), yeast-specific
   Glycine + H+ + L-Cysteine + D-Xylulose5-phosphate + O-Acetyl-L-homoserine -> 3 H2O + CO2 + NH3 + Pyruvate + Acetate + GABA + 4-Methyl-5--2-phosphoethyl-thiazole  (cytosol)

194. Taurodeoxycholate amidohydrolase, EC 3.5.1.24
   H2O + Taurodeoxycholate <-> Taurine + Deoxycholate  (cytosol)

195. 1-(1-Alkenyl)-sn-glycero-3-phosphocholine acylhydrolase, EC 3.1.1.5
   H2O + 1-Alkenylglycerophosphocholine -> H+ + Glycerophosphocholine + Alkenate  (cytosol)

196. UDPgalactose:beta-D-galactosyl-1,4-N-acetyl-D-glucosamine, EC 2.4.1.87
   UDP-galactose + N-Acetyllactosamine <-> UDP + alpha-D-Galactosyl-1,3-beta-D-galactosyl-1,4-N-acetyl-D-glucosamine  (cytosol)

197. UDPgalactose:beta-D-galactosyl-beta-1,4-N-acetyl-D-glucosaminyl-, EC 2.4.1.87
   UDP-galactose + beta-D-Galactosyl-beta-1,4-N-acetyl-D-glucosaminylglycopeptide <-> UDP + alpha-D-Galactosyl-1,3-D-galactosylbeta-1,4-N-acetyglucosaminyl- glycopeptide  (cytosol)

198. ATP:L-methione S-adenosyltransferase, EC 2.5.1.6
   H2O + ATP + Selenomethionine <-> Phosphate + PPi + Se-Adenosylselenomethionine  (cytosol)

199. dTDP-6-deoxy-L-mannose:NADP+ 4-oxidoreductase, EC 1.1.1.133
   NADPH + H+ + GDP-4-oxo-L-rhamnose -> NADP + GDP-L-rhamnose  (cytosol)

200. rxn03282, EC 1.1.1.1
   NAD + 5beta-Cholestane-3alpha,7alpha,26-triol <-> NADH + H+ + 3alpha,7alpha-Dihydroxy-5beta-cholestan-26-al  (cytosol)

201. Se-Adenosylselenohomocysteine hydrolase, EC 3.3.1.1
   H2O + Se-Adenosylselenohomocysteine <-> Adenosine + Selenohomocysteine  (cytosol)

202. Bilirubin beta-diglucuronide glucuronosohydrolase, EC 3.2.1.31
   2 H2O + 4 H+ + Bilirubin-bisglucuronoside -> 2 Glucuronate + D-Urobilinogen  (cytosol)

203. Bilirubin beta-diglucuronide glucuronosohydrolase, EC 1.-.-.-, 3.2.1.31
   2 H2O + 6 H+ + Bilirubin-bisglucuronoside + Donor <-> 2 Glucuronate + D-Urobilinogen + Oxidized donor  (cytosol)

204. Undecaprenyl-diphospho-N-acetylmuramoyl-(N-acetylglucosamine)-, EC 6.3.1.2
   ATP + NH3 + Undecaprenyl-diphospho-N-acetylmuramoyl--N-acetylglucosamine-L-ala-D-glu-meso-2-6-diaminopimeloyl-D-ala-D-ala -> ADP + Phosphate + H+ + Undecaprenyl-diphospho-N-acetylmuramoyl-(N-acetylglucosamine)-L-alanyl-D-glutaminyl-meso-2,6-diaminopimeloyl-D-alanyl-D-alanine  (cytosol)

205. Gal-beta1->3GalNAc-beta1->4Gal-beta1->4Glc-beta1->1'Cer, EC 3.2.1.23
   H2O + GA1 -> Galactose + GA2  (cytosol)

206. beta-D-Galactosyl-1,4-beta-D-glucosylceramide, EC 3.2.1.52
   H2O + GA2 -> N-Acetyl-D-chondrosamine + LacCer  (cytosol)